A KEGG organism pathway
Organism: Bacillus licheniformis ATCC 14580 (Prokaryotes > Bacteria > Bacilli > Bacillus) (part 1 of 2)
Projected from a reference pathway through KEGG orthologs, so not all of it need apply to this organism.

Reaction sequence 1:
1. GTP => 2,5-Diamino-6-(5-phospho-D-ribosylamino)pyrimidin-4(3H)-one. GTP + 4 H2O <=> Formate + 2,5-Diamino-6-(5-phospho-D-ribosylamino)pyrimidin-4(3H)-one + 2 Orthophosphate (R00425, EC 3.5.4.25). Catalysed by 3,4-dihydroxy 2-butanone 4-phosphate synthase / GTP cyclohydrolase II: ribA (BL01889).
2. 2,5-Diamino-6-(5-phospho-D-ribosylamino)pyrimidin-4(3H)-one => 5-Amino-6-(5'-phosphoribosylamino)uracil. 2,5-Diamino-6-(5-phospho-D-ribosylamino)pyrimidin-4(3H)-one + H2O <=> 5-Amino-6-(5'-phosphoribosylamino)uracil + Ammonia (R03459, EC 3.5.4.26). Catalysed by diaminohydroxyphosphoribosylaminopyrimidine deaminase / 5-amino-6-(5-phosphoribosylamino)uracil reductase: ribD (BL01891).
3. 5-Amino-6-(5'-phosphoribosylamino)uracil => 5-Amino-6-(5'-phospho-D-ribitylamino)uracil. 5-Amino-6-(5'-phospho-D-ribitylamino)uracil + NADP+ <=> 5-Amino-6-(5'-phosphoribosylamino)uracil + NADPH + H+ (R03458, EC 1.1.1.193). Catalysed by diaminohydroxyphosphoribosylaminopyrimidine deaminase / 5-amino-6-(5-phosphoribosylamino)uracil reductase: ribD.
4. 5-Amino-6-(5'-phospho-D-ribitylamino)uracil => 5-Amino-6-(1-D-ribitylamino)uracil. 5-Amino-6-(5'-phospho-D-ribitylamino)uracil + H2O <=> 5-Amino-6-(1-D-ribitylamino)uracil + Orthophosphate (R07280, EC 3.1.3.104). Catalysed by 5-amino-6-(5-phospho-D-ribitylamino)uracil phosphatase: ywtE (BL02437), yitU (BL03254), ycsE (BL05029).
5. New starting compound: D-Ribulose 5-phosphate => L-3,4-Dihydroxybutan-2-one 4-phosphate. D-Ribulose 5-phosphate <=> L-3,4-Dihydroxybutan-2-one 4-phosphate + Formate (R07281, EC 4.1.99.12). Catalysed by 3,4-dihydroxy 2-butanone 4-phosphate synthase / GTP cyclohydrolase II: ribA.
6. 5-Amino-6-(1-D-ribitylamino)uracil + L-3,4-Dihydroxybutan-2-one 4-phosphate => 6,7-Dimethyl-8-(D-ribityl)lumazine. 5-Amino-6-(1-D-ribitylamino)uracil + L-3,4-Dihydroxybutan-2-one 4-phosphate <=> 6,7-Dimethyl-8-(D-ribityl)lumazine + 2 H2O + Orthophosphate (R04457, EC 2.5.1.78). Catalysed by 6,7-dimethyl-8-ribityllumazine synthase: ribH (BL01888).
7. 6,7-Dimethyl-8-(D-ribityl)lumazine => Riboflavin. 2 6,7-Dimethyl-8-(D-ribityl)lumazine <=> Riboflavin + 5-Amino-6-(1-D-ribitylamino)uracil (R00066, EC 2.5.1.9). Catalysed by riboflavin synthase: ribE (BL01890).
8. Riboflavin => FMN. ATP + Riboflavin <=> ADP + FMN (R00549, EC 2.7.1.26). Catalysed by riboflavin kinase / FMN adenylyltransferase: ribC (BL01220).
9. FMN => FAD. ATP + FMN <=> Diphosphate + FAD (R00161, EC 2.7.7.2). Catalysed by riboflavin kinase / FMN adenylyltransferase: ribC.

Reaction sequence 2:
1. Chorismate <=> Isochorismate (R01717, EC 5.4.4.2). Catalysed by menaquinone-specific isochorismate synthase: menF (BL02409).
2. Isochorismate => 2-Succinyl-5-enolpyruvyl-6-hydroxy-3-cyclohexene-1-carboxylate. Isochorismate + 2-Oxoglutarate <=> 2-Succinyl-5-enolpyruvyl-6-hydroxy-3-cyclohexene-1-carboxylate + CO2 (R08165, EC 2.2.1.9). Catalysed by 2-succinyl-5-enolpyruvyl-6-hydroxy-3-cyclohexene-1-carboxylate synthase: menD (BL02408).
3. 2-Succinyl-5-enolpyruvyl-6-hydroxy-3-cyclohexene-1-carboxylate => (1R,6R)-6-Hydroxy-2-succinylcyclohexa-2,4-diene-1-carboxylate. 2-Succinyl-5-enolpyruvyl-6-hydroxy-3-cyclohexene-1-carboxylate <=> (1R,6R)-6-Hydroxy-2-succinylcyclohexa-2,4-diene-1-carboxylate + Pyruvate (R08166, EC 4.2.99.20). Catalysed by 2-succinyl-6-hydroxy-2,4-cyclohexadiene-1-carboxylate synthase: ytxM (BL02407).
4. (1R,6R)-6-Hydroxy-2-succinylcyclohexa-2,4-diene-1-carboxylate => 2-Succinylbenzoate. 2-Succinylbenzoate + H2O <=> (1R,6R)-6-Hydroxy-2-succinylcyclohexa-2,4-diene-1-carboxylate (R04031, EC 4.2.1.113). Catalysed by o-succinylbenzoate synthase: menC (BL02404).
5. 2-Succinylbenzoate => 2-Succinylbenzoyl-CoA. ATP + 2-Succinylbenzoate + CoA <=> AMP + Diphosphate + 2-Succinylbenzoyl-CoA (R04030, EC 6.2.1.26). Catalysed by o-succinylbenzoate---CoA ligase: menE (BL02405).
6. 2-Succinylbenzoyl-CoA => 1,4-Dihydroxy-2-naphthoyl-CoA. 2-Succinylbenzoyl-CoA <=> 1,4-Dihydroxy-2-naphthoyl-CoA + H2O (R07263, EC 4.1.3.36). Catalysed by naphthoate synthase: menB (BL02406).
7. 1,4-Dihydroxy-2-naphthoyl-CoA => 1,4-Dihydroxy-2-naphthoate. 1,4-Dihydroxy-2-naphthoyl-CoA + H2O <=> 1,4-Dihydroxy-2-naphthoate + CoA (R07262, EC 3.1.2.28). Catalysed by 1,4-dihydroxy-2-naphthoyl-CoA hydrolase: yuxO (BL02603).
8. 1,4-Dihydroxy-2-naphthoate + all-trans-Polyprenyl diphosphate => Demethylmenaquinol. all-trans-Polyprenyl diphosphate + 1,4-Dihydroxy-2-naphthoate <=> Demethylmenaquinol + Diphosphate + CO2 (R10757, EC 2.5.1.74). Catalysed by 1,4-dihydroxy-2-naphthoate polyprenyltransferase: menA (BL01413).
9. Demethylmenaquinol => Menaquinol. Demethylmenaquinol + S-Adenosyl-L-methionine <=> Menaquinol + S-Adenosyl-L-homocysteine (R09736, EC 2.1.1.163). Catalysed by demethylmenaquinone methyltransferase / 2-methoxy-6-polyprenyl-1,4-benzoquinol methylase: menH (BL02783).

Reaction sequence 3:
1. L-Glutamyl-tRNA(Glu) => (S)-4-Amino-5-oxopentanoate. L-Glutamyl-tRNA(Glu) + NADPH + H+ <=> (S)-4-Amino-5-oxopentanoate + tRNA(Glu) + NADP+ (R04109, EC 1.2.1.70). Catalysed by glutamyl-tRNA reductase: hemA (BL00623).
2. (S)-4-Amino-5-oxopentanoate => 5-Aminolevulinate. 5-Aminolevulinate <=> (S)-4-Amino-5-oxopentanoate (R02272, EC 5.4.3.8). Catalysed by glutamate-1-semialdehyde 2,1-aminomutase: hemL (BL00628), gsaB (BL03060).
3. 5-Aminolevulinate => Porphobilinogen. 2 5-Aminolevulinate <=> Porphobilinogen + 2 H2O (R00036, EC 4.2.1.24). Catalysed by porphobilinogen synthase: hemB (BL00627).
4. Porphobilinogen => Hydroxymethylbilane. 4 Porphobilinogen + H2O <=> Hydroxymethylbilane + 4 Ammonia (R00084, EC 2.5.1.61). Catalysed by hydroxymethylbilane synthase: hemC (BL00625).
5. Hydroxymethylbilane => Uroporphyrinogen III. Hydroxymethylbilane <=> Uroporphyrinogen III + H2O (R03165, EC 4.2.1.75). Catalysed by uroporphyrinogen-III synthase: yjjA (BL00469), hemD (BL00626); uroporphyrinogen III methyltransferase / synthase: nasF (BL01771).
6. Uroporphyrinogen III => Coproporphyrinogen III. Uroporphyrinogen III <=> Coproporphyrinogen III + 4 CO2 (R03197, EC 4.1.1.37). Catalysed by uroporphyrinogen decarboxylase: hemE (BL01072).
7. Coproporphyrinogen III => Coproporphyrin III. Coproporphyrinogen III + 3 Oxygen <=> Coproporphyrin III + 3 Hydrogen peroxide (R04178, EC 1.3.3.15). Catalysed by protoporphyrinogen/coproporphyrinogen III oxidase: hemY (BL01074).
8. Coproporphyrin III => Fe-coproporphyrin III. Fe-coproporphyrin III + 2 H+ <=> Coproporphyrin III + Fe2+ (R11329, EC 4.99.1.9). Catalysed by protoporphyrin/coproporphyrin ferrochelatase: BL00949, hemH (BL01073).
9. Fe-coproporphyrin III => Heme. Fe-coproporphyrin III + 2 Hydrogen peroxide <=> Heme + 2 CO2 + 4 H2O (R11522, EC 1.3.98.5). Catalysed by hydrogen peroxide-dependent heme synthase: ywfI (BL03956).

Reaction sequence 4:
1. Sulfur-carrier protein => Adenylyl-[sulfur-carrier protein]. Sulfur-carrier protein + ATP <=> Adenylyl-[sulfur-carrier protein] + Diphosphate (R07459, EC 2.7.7.73). Catalysed by sulfur carrier protein ThiS adenylyltransferase: thiF (BL01587).
2. Adenylyl-[sulfur-carrier protein] => Thiocarboxy-[sulfur-carrier protein]. [Enzyme]-S-sulfanylcysteine + Adenylyl-[sulfur-carrier protein] + Reduced acceptor <=> AMP + Thiocarboxy-[sulfur-carrier protein] + [Enzyme]-cysteine + Acceptor (R07461, EC 2.8.1.4). Catalysed by tRNA uracil 4-sulfurtransferase: thiI (BL00431).
3. New starting compound: Glycine => Iminoglycine. Glycine + Oxygen <=> Iminoglycine + Hydrogen peroxide (R07463, EC 1.4.3.19). Catalysed by glycine oxidase: goxB (BL01590).
4. 1-Deoxy-D-xylulose 5-phosphate + Iminoglycine + Thiocarboxy-[sulfur-carrier protein] => 2-[(2R,5Z)-2-Carboxy-4-methylthiazol-5(2H)-ylidene]ethyl phosphate. 1-Deoxy-D-xylulose 5-phosphate + Iminoglycine + Thiocarboxy-[sulfur-carrier protein] <=> 2-[(2R,5Z)-2-Carboxy-4-methylthiazol-5(2H)-ylidene]ethyl phosphate + Sulfur-carrier protein + 2 H2O (R10247, EC 2.8.1.10). Catalysed by thiazole synthase: thiG (BL01588).
5. 2-[(2R,5Z)-2-Carboxy-4-methylthiazol-5(2H)-ylidene]ethyl phosphate <=> 2-(2-Carboxy-4-methylthiazol-5-yl)ethyl phosphate (R09977, EC 5.3.99.10). Catalysed by thiazole tautomerase (transcriptional regulator TenI): tenI (BL01591).
6. New starting compound: Aminoimidazole ribotide => 4-Amino-2-methyl-5-(phosphooxymethyl)pyrimidine. Aminoimidazole ribotide + S-Adenosyl-L-methionine <=> 4-Amino-2-methyl-5-(phosphooxymethyl)pyrimidine + 5'-Deoxyadenosine + L-Methionine + Formate + CO (R03472, EC 4.1.99.17). Catalysed by phosphomethylpyrimidine synthase: thiC (BL05082).
7. 4-Amino-2-methyl-5-(phosphooxymethyl)pyrimidine => 4-Amino-5-hydroxymethyl-2-methylpyrimidine diphosphate. ATP + 4-Amino-2-methyl-5-(phosphooxymethyl)pyrimidine <=> ADP + 4-Amino-5-hydroxymethyl-2-methylpyrimidine diphosphate (R04509, EC 2.7.4.7). Catalysed by hydroxymethylpyrimidine/phosphomethylpyrimidine kinase: yjbV (BL01586).
8. 4-Amino-5-hydroxymethyl-2-methylpyrimidine diphosphate + 2-(2-Carboxy-4-methylthiazol-5-yl)ethyl phosphate => Thiamin monophosphate. 4-Amino-5-hydroxymethyl-2-methylpyrimidine diphosphate + 2-(2-Carboxy-4-methylthiazol-5-yl)ethyl phosphate <=> Thiamin monophosphate + Diphosphate + CO2 (R10712, EC 2.5.1.3). Catalysed by thiamine-phosphate pyrophosphorylase: thiE (BL03866).
9. Thiamin monophosphate => Thiamin diphosphate. ATP + Thiamin monophosphate <=> ADP + Thiamin diphosphate (R00617, EC 2.7.4.16). Catalysed by thiamine-monophosphate kinase: thiL (BL00841).

Reaction sequence 5:
1. L-Glutamyl-tRNA(Glu) => (S)-4-Amino-5-oxopentanoate. Reaction R04109 (hemA), as in step 1 of reaction sequence 3.
2. (S)-4-Amino-5-oxopentanoate => 5-Aminolevulinate. Reaction R02272 (hemL, gsaB), as in step 2 of reaction sequence 3.
3. 5-Aminolevulinate => Porphobilinogen. Reaction R00036 (hemB), as in step 3 of reaction sequence 3.
4. Porphobilinogen => Hydroxymethylbilane. Reaction R00084 (hemC), as in step 4 of reaction sequence 3.
5. Hydroxymethylbilane => Uroporphyrinogen III. Reaction R03165 (yjjA, hemD, nasF), as in step 5 of reaction sequence 3.
6. Uroporphyrinogen III => Precorrin 2. 2 S-Adenosyl-L-methionine + Uroporphyrinogen III <=> 2 S-Adenosyl-L-homocysteine + Precorrin 2 (R03194, EC 2.1.1.107). Catalysed by uroporphyrin-III C-methyltransferase: cysG (BL02286); uroporphyrinogen III methyltransferase / synthase: nasF.
7. Precorrin 2 => Sirohydrochlorin. Precorrin 2 + NAD+ <=> Sirohydrochlorin + NADH + H+ (R03947, EC 1.3.1.76). Catalysed by precorrin-2 dehydrogenase: sirA (BL02289).
8. Sirohydrochlorin => Siroheme. Siroheme + 2 H+ <=> Fe2+ + Sirohydrochlorin (R02864, EC 4.99.1.4). Catalysed by sirohydrochlorin ferrochelatase: sirB (BL02287).

Reaction sequence 6 (genes listed for only part of it):
1. GTP => Formamidopyrimidine nucleoside triphosphate. GTP + H2O <=> Formamidopyrimidine nucleoside triphosphate (R00428, EC 3.5.4.16). Catalysed by GTP cyclohydrolase IA: mtrA (BL02786); GTP cyclohydrolase IB: yciA (BL02349).
2. Formamidopyrimidine nucleoside triphosphate => 2,5-Diaminopyrimidine nucleoside triphosphate. Formamidopyrimidine nucleoside triphosphate + H2O <=> 2,5-Diaminopyrimidine nucleoside triphosphate + Formate (R05046, EC 3.5.4.16). Catalysed by GTP cyclohydrolase IA: mtrA; GTP cyclohydrolase IB: yciA.
3. 2,5-Diaminopyrimidine nucleoside triphosphate <=> 2,5-Diamino-6-(5'-triphosphoryl-3',4'-trihydroxy-2'-oxopentyl)-amino-4-oxopyrimidine (R05048, EC 3.5.4.16). Catalysed by GTP cyclohydrolase IA: mtrA; GTP cyclohydrolase IB: yciA.
4. 2,5-Diamino-6-(5'-triphosphoryl-3',4'-trihydroxy-2'-oxopentyl)-amino-4-oxopyrimidine => 7,8-Dihydroneopterin 3'-triphosphate. 7,8-Dihydroneopterin 3'-triphosphate + H2O <=> 2,5-Diamino-6-(5'-triphosphoryl-3',4'-trihydroxy-2'-oxopentyl)-amino-4-oxopyrimidine (R04639, EC 3.5.4.16). Catalysed by GTP cyclohydrolase IA: mtrA; GTP cyclohydrolase IB: yciA.
5. 7,8-Dihydroneopterin 3'-triphosphate => Dihydroneopterin phosphate. Reaction R04638. No gene is listed for this step.
6. Dihydroneopterin phosphate => 7,8-Dihydroneopterin. Reaction R04621. No gene is listed for this step.
Alternative to steps 5-6: 7,8-Dihydroneopterin 3'-triphosphate => 7,8-Dihydroneopterin. 7,8-Dihydroneopterin 3'-triphosphate + 3 H2O <=> 7,8-Dihydroneopterin + 3 Orthophosphate (R04620, EC 3.1.3.1). Catalysed by alkaline phosphatase: phoB (BL01381); alkaline phosphatase D: phoD (BL01643), BL05301.
7. 7,8-Dihydroneopterin => 6-(Hydroxymethyl)-7,8-dihydropterin. 7,8-Dihydroneopterin <=> Glycolaldehyde + 6-(Hydroxymethyl)-7,8-dihydropterin (R03504, EC 4.1.2.25). Catalysed by 7,8-dihydroneopterin aldolase/epimerase/oxygenase: folB (BL00862).
8. 6-(Hydroxymethyl)-7,8-dihydropterin => 6-Hydroxymethyl-7,8-dihydropterin diphosphate. ATP + 6-(Hydroxymethyl)-7,8-dihydropterin <=> AMP + 6-Hydroxymethyl-7,8-dihydropterin diphosphate (R03503, EC 2.7.6.3). Catalysed by 2-amino-4-hydroxy-6-hydroxymethyldihydropteridine diphosphokinase: folK (BL05004).
9. From the product of step 7: 6-(Hydroxymethyl)-7,8-dihydropterin => Dihydropteroate. 6-(Hydroxymethyl)-7,8-dihydropterin + 4-Aminobenzoate <=> Dihydropteroate + H2O (R03066, EC 2.5.1.15). Catalysed by dihydropteroate synthase: sul (BL00861).
10. From the product of step 8: 6-Hydroxymethyl-7,8-dihydropterin diphosphate => Dihydropteroate. 6-Hydroxymethyl-7,8-dihydropterin diphosphate + 4-Aminobenzoate <=> Diphosphate + Dihydropteroate (R03067, EC 2.5.1.15). Catalysed by dihydropteroate synthase: sul.
11. Dihydropteroate => Dihydrofolate. ATP + Dihydropteroate + L-Glutamate <=> ADP + Orthophosphate + Dihydrofolate (R02237, EC 6.3.2.12, 6.3.2.17). Catalysed by dihydrofolate synthase / folylpolyglutamate synthase: folC (BL00632).
12. Dihydrofolate <=> Tetrahydrofolate. Tetrahydrofolate + NAD+ <=> Dihydrofolate + NADH + H+ (R00936, EC 1.5.1.3). Catalysed by dihydrofolate reductase: dfrA (BL03300). Alternatively: Tetrahydrofolate + NADP+ <=> Dihydrofolate + NADPH + H+ (R00939, EC 1.5.1.3). Catalysed by dihydrofolate reductase: dfrA.

Reaction sequence 7:
1. UMP <=> UDP. ATP + UMP <=> ADP + UDP (R00158, EC 2.7.4.22). Catalysed by uridylate kinase: pyrH (BL01242).
2. UDP <=> UTP. ATP + UDP <=> ADP + UTP (R00156, EC 2.7.4.6). Catalysed by nucleoside-diphosphate kinase: ndk (BL02781).
3. UTP => CTP. ATP + UTP + Ammonia <=> ADP + Orthophosphate + CTP (R00571, EC 6.3.4.2). Catalysed by CTP synthase: pyrG (BL03966). Alternatively: ATP + UTP + L-Glutamine + H2O <=> ADP + Orthophosphate + CTP + L-Glutamate (R00573, EC 6.3.4.2). Catalysed by CTP synthase: pyrG.
4. CTP <=> CDP. ATP + CDP <=> ADP + CTP (R00570, EC 2.7.4.6). Catalysed by nucleoside-diphosphate kinase: ndk.

Reaction sequence 8:
1. L-Aspartate => Iminoaspartate. L-Aspartate + Oxygen <=> Iminoaspartate + Hydrogen peroxide (R00481, EC 1.4.3.16). Catalysed by L-aspartate oxidase: nadB (BL01155).
2. Iminoaspartate => Quinolinate. Quinolinate + 2 H2O + Orthophosphate <=> Iminoaspartate + Glycerone phosphate (R04292, EC 2.5.1.72). Catalysed by quinolinate synthase: nadA (BL01153).
3. Quinolinate => Nicotinate D-ribonucleotide. Nicotinate D-ribonucleotide + Diphosphate + CO2 <=> Quinolinate + 5-Phospho-alpha-D-ribose 1-diphosphate (R03348, EC 2.4.2.19). Catalysed by nicotinate-nucleotide pyrophosphorylase (carboxylating): nadC (BL01154).
4. Nicotinate D-ribonucleotide => Deamino-NAD+. ATP + Nicotinate D-ribonucleotide <=> Diphosphate + Deamino-NAD+ (R03005, EC 2.7.7.18). Catalysed by nicotinate-nucleotide adenylyltransferase: nadD (BL02081).
5. Deamino-NAD+ => NAD+. ATP + Deamino-NAD+ + Ammonia <=> AMP + Diphosphate + NAD+ (R00189, EC 6.3.1.5). Catalysed by NAD+ synthase: nadE (BL01706).

Reaction sequence 9:
1. L-Valine <=> 3-Methyl-2-oxobutanoic acid. L-Valine + 2-Oxoglutarate <=> 3-Methyl-2-oxobutanoic acid + L-Glutamate (R01214, EC 2.6.1.42). Catalysed by branched-chain amino acid aminotransferase: BL00607, ywaA (BL03930).
2. 3-Methyl-2-oxobutanoic acid => 2-Dehydropantoate. 5,10-Methylenetetrahydrofolate + 3-Methyl-2-oxobutanoic acid + H2O <=> Tetrahydrofolate + 2-Dehydropantoate (R01226, EC 2.1.2.11). Catalysed by 3-methyl-2-oxobutanoate hydroxymethyltransferase: panB (BL02752).
3. 2-Dehydropantoate => (R)-Pantoate. (R)-Pantoate + NADP+ <=> 2-Dehydropantoate + NADPH + H+ (R02472, EC 1.1.1.169). Catalysed by 2-dehydropantoate 2-reductase: panE (BL05158).
4. New starting compound: L-Aspartate => beta-Alanine. L-Aspartate <=> beta-Alanine + CO2 (R00489, EC 4.1.1.11). Catalysed by aspartate 1-decarboxylase: panD (BL02750).
5. (R)-Pantoate + beta-Alanine => Pantothenate. ATP + (R)-Pantoate + beta-Alanine <=> AMP + Diphosphate + Pantothenate (R02473, EC 6.3.2.1). Catalysed by pantoate--beta-alanine ligase: panC (BL02751).

Reaction sequence 10:
1. Pantothenate => D-4'-Phosphopantothenate. ATP + Pantothenate <=> ADP + D-4'-Phosphopantothenate (R03018, EC 2.7.1.33). Catalysed by type I pantothenate kinase: coaA (BL00803); type III pantothenate kinase: yacB (BL00853).
2. D-4'-Phosphopantothenate => (R)-4'-Phosphopantothenoyl-L-cysteine. CTP + D-4'-Phosphopantothenate + L-Cysteine <=> CMP + Diphosphate + (R)-4'-Phosphopantothenoyl-L-cysteine (R04231, EC 6.3.2.5). Catalysed by phosphopantothenoylcysteine decarboxylase / phosphopantothenate---cysteine ligase: yolI (BL02295).
3. (R)-4'-Phosphopantothenoyl-L-cysteine => Pantetheine 4'-phosphate. (R)-4'-Phosphopantothenoyl-L-cysteine <=> Pantetheine 4'-phosphate + CO2 (R03269, EC 4.1.1.36). Catalysed by phosphopantothenoylcysteine decarboxylase / phosphopantothenate---cysteine ligase: yolI.
4. Pantetheine 4'-phosphate => Dephospho-CoA. ATP + Pantetheine 4'-phosphate <=> Diphosphate + Dephospho-CoA (R03035, EC 2.7.7.3). Catalysed by pantetheine-phosphate adenylyltransferase: coaD (BL02991).
5. Dephospho-CoA => CoA. ATP + Dephospho-CoA <=> ADP + CoA (R00130, EC 2.7.1.24). Catalysed by dephospho-CoA kinase: coaE (BL00391).

Reaction sequence 11 (genes listed for only part of it):
1. Pimeloyl-[acyl-carrier protein] => 8-Amino-7-oxononanoate. Pimeloyl-[acyl-carrier protein] + L-Alanine <=> 8-Amino-7-oxononanoate + Acyl-carrier protein + CO2 (R10124, EC 2.3.1.47). Catalysed by 8-amino-7-oxononanoate synthase: bioF (BL00954).
2. New starting compound: Pimeloyl-CoA => 8-Amino-7-oxononanoate. Pimeloyl-CoA + L-Alanine <=> 8-Amino-7-oxononanoate + CoA + CO2 (R03210, EC 2.3.1.47). Catalysed by 8-amino-7-oxononanoate synthase: bioF.
3. 8-Amino-7-oxononanoate => 7,8-Diaminononanoate. Reaction R03231. No gene is listed for this step.
Alternative to step 3: 8-Amino-7-oxononanoate => 7,8-Diaminononanoate. L-Lysine + 8-Amino-7-oxononanoate <=> L-2-Aminoadipate 6-semialdehyde + 7,8-Diaminononanoate (R10699, EC 2.6.1.105). Catalysed by lysine---8-amino-7-oxononanoate aminotransferase: bioA (BL00953).
4. 7,8-Diaminononanoate => Dethiobiotin. ATP + 7,8-Diaminononanoate + CO2 <=> ADP + Orthophosphate + Dethiobiotin (R03182, EC 6.3.3.3). Catalysed by dethiobiotin synthetase: bioD (BL00955).
5. Dethiobiotin => Biotin. Dethiobiotin + Sulfur donor + 2 S-Adenosyl-L-methionine + 2 e- + 2 H+ <=> Biotin + 2 L-Methionine + 2 5'-Deoxyadenosine (R01078, EC 2.8.1.6). Catalysed by biotin synthase: bioB (BL00956).

Reaction sequence 12:
1. GTP => (8S)-3',8-Cyclo-7,8-dihydroguanosine 5'-triphosphate. GTP + S-Adenosyl-L-methionine + Reduced acceptor <=> (8S)-3',8-Cyclo-7,8-dihydroguanosine 5'-triphosphate + 5'-Deoxyadenosine + L-Methionine + Acceptor (R09394, EC 4.1.99.22). Catalysed by GTP 3',8-cyclase: moaA (BL04009).
2. (8S)-3',8-Cyclo-7,8-dihydroguanosine 5'-triphosphate => Precursor Z. (8S)-3',8-Cyclo-7,8-dihydroguanosine 5'-triphosphate + H2O <=> Precursor Z + Diphosphate (R11372, EC 4.6.1.17). Catalysed by cyclic pyranopterin monophosphate synthase: moaC (BL00846).

The pathway described above: Biosynthesis of cofactors - Bacillus licheniformis ATCC 14580
KEGG pathway bli01240
Class: Pathway map
